AGORA 1.03 Streptococcus dysgalactiae subsp. dysgalactiae ATCC 27957: Aminosugar metabolism
Organism: Streptococcus dysgalactiae subsp. dysgalactiae ATCC 27957
14 reactions and 14 genes.

reaction | equation | compartment | EC | gene rule | PMID
ACNML: N-Acetylneuraminate lyase | N-acetylneuraminate => N-acetyl-D-mannosamine + pyruvate | cytosol | 4.1.3.3 | g.2862.peg.1938 or g.2862.peg.1938 | -
AMANK: N-Acetyl-D-Mannosamine Kinase | N-acetyl-D-mannosamine + ATP => N-acetyl-D-mannosamine 6-phosphate(2-) + ADP + H+ | cytosol | 2.7.1.60 | g.2862.peg.1983 | -
AMANAPEr: N-acetylmannosamine 6-phosphate epimerase | N-acetyl-D-mannosamine 6-phosphate(2-) <=> N-acetyl-D-glucosamine 6-phosphate(2-) | cytosol | 5.1.3.9 | g.2862.peg.1133 | -
ACGAMPM: Phosphoacetylglucosamine Mutase | N-acetyl-D-glucosamine 6-phosphate(2-) <=> N-Acetyl-D-glucosamine 1-phosphate | cytosol | 5.4.2.3 | g.2862.peg.693 | -
UAGDP: UDP-N-Acetylglucosamine Diphosphorylase | N-Acetyl-D-glucosamine 1-phosphate + H+ + UTP => Diphosphate + UDP-N-acetyl-alpha-D-glucosamine(2-) | cytosol | 2.7.7.23 | 663952.3.peg.486 | -
UAG2E: UDP-N-acetylglucosamine 2-epimerase | UDP-N-acetyl-alpha-D-glucosamine(2-) <=> UDP-N-acetyl-D-mannosamine | cytosol | 5.1.3.14 | unknown gene | -
UACMAMAT: beta-1,4-N-acetylmannosaminyltransferase | UDP-N-acetyl-D-mannosamine + Undecaprenyl diphospho N-acetyl-glucosamine <=> N-Acetyl-beta-D-mannosaminyl-1,4-N-acetyl-D- glucosaminyldiphosphoundecaprenol + H+ + UDP | cytosol | - | unknown gene | -
UAG4E: UDP-N-Acetylglucosamine 4-Epimerase | UDP-N-acetyl-alpha-D-glucosamine(2-) <=> UDP-N-acetyl-D-galactosamine(2-) | cytosol | 5.1.3.2, 5.1.3.7 | g.2862.peg.1492 or g.2862.peg.1429 | -
UAGCVT_r: UDP-N-acetylglucosamine 1-carboxyvinyltransferase (EC 2.5.1.7) | Phosphoenolpyruvate + UDP-N-acetyl-alpha-D-glucosamine(2-) <=> phosphate + UDP-N-acetyl-3-O-(1-carboxyvinyl)-D-glucosamine | cytosol | 2.5.1.7 | g.2862.peg.158 or g.2862.peg.1103 | -
AGDC: N-Acetylglucosamine-6-Phosphate Deacetylase | N-acetyl-D-glucosamine 6-phosphate(2-) + H2O => acetate + D-Glucosamine 6-phosphate | cytosol | 3.5.1.25 | g.2862.peg.904 | -
G6PDA: Glucosamine-6-Phosphate Deaminase | D-Glucosamine 6-phosphate + H2O => D-Fructose 6-phosphate + Ammonium | cytosol | 3.5.99.6 | g.2862.peg.321 | -
GF6PTA: Glutamine-Fructose-6-Phosphate Transaminase | D-Fructose 6-phosphate + L-glutamine => D-Glucosamine 6-phosphate + L-glutamate(1-) | cytosol | 2.6.1.16 | 663952.3.peg.1150 | -
AHEXASE3: Hexosaminidase | N,N-diacetylchitobiose + H2O <=> 2 N-acetyl-D-glucosamine | cytosol | 3.2.1.52 | g.2862.peg.939 | -
CDPGHL: CDPglucose 4,6-hydro-lyase | CDPglucose => CDP-4-dehydro-6-deoxy-D-glucose + H2O | cytosol | - | g.2862.peg.1212 | -

Genes: g.2862.peg.693, g.2862.peg.1938, g.2862.peg.904, g.2862.peg.939, g.2862.peg.1133, g.2862.peg.1983, g.2862.peg.1212, g.2862.peg.321, 663952.3.peg.1150, g.2862.peg.1492, g.2862.peg.1429, g.2862.peg.158, g.2862.peg.1103, 663952.3.peg.486